2508949.3 (emmamglass/ProbioticsAndWomensHealth): Butanoate metabolism
Organism: Candidatus Borkfalkia ceftriaxoniphila
6 reactions and 4 genes.
The model file names no subsystems; reactions are grouped by the subsystem or pathway that their identifiers have in BiGG, VMH, KEGG or MetaCyc, so a group may be only a fragment of its pathway.
Gene identifiers with a prefix, such as labr:CHH27_00820, appear to be sequence matches in KEGG and can belong to other species.

- (S,S)-2,3-Butanediol + NAD ⇌ NADH + H+ + ACTN in the cytosol. (S,S)-Butane-2,3-diol:NAD+ oxidoreductase (EC 1.1.1.76), encoded by labr:CHH27_00820.
- ACTN + NAD ⇌ DTYL + NADH + H+ in the cytosol. Acetoin:NAD+ oxidoreductase (EC 1.1.1.-, 1.1.1.304, 1.1.1.5), encoded by labr:CHH27_00820.
- Butanal + NAD + CoA ⇌ Butyryl-CoA + NADH + H+ in the cytosol. butanal dehydrogenase (EC 1.2.1.10, 1.2.1.57, 1.2.1.87), encoded by cth:Cthe_0423.
- NADH + H+ + Butanal ⇌ n-Butanol + NAD in the cytosol. rxn02527 (EC 1.1.1.-), encoded by alq:C7Y71_002055.
- NADPH + H+ + Butanal ⇌ NADP + n-Butanol in the cytosol. ENZRXN-201-RXN (EC 1.1.1.-), encoded by alq:C7Y71_002055.
- 4-Hydroxybutanoate + Acetyl-CoA ⇌ 4-Hydroxybutyryl-CoA + Acetate in the cytosol. RXN-8889 (EC 2.8.3.-), encoded by med:MELS_0437.

Genes: labr:CHH27_00820, cth:Cthe_0423, alq:C7Y71_002055, med:MELS_0437